# Cardiolipin Biosynthesis CL(18:4(6Z,9Z,12Z,15Z)/14:0/18:1(9Z)/16:0) (SMP0659441)

Organism: Rattus norvegicus
Category: Metabolite Pathway / Metabolic
Propagated by homology from SMP0218908

## Description
Cardiolipin (CL) is an important component of the inner mitochondrial membrane where it constitutes about 20% of the total lipid composition. It is essential for the optimal function of numerous enzymes that are involved in mitochondrial energy metabolism (Wikipedia). Cardiolipin biosynthesis occurs mainly in the mitochondria, but there also exists an alternative synthesis route for CDP-diacylglycerol that takes place in the endoplasmic reticulum. This second route may supplement this pathway. All membrane-localized enzymes are coloured dark green in the image. First, dihydroxyacetone phosphate (or glycerone phosphate) from glycolysis is used by the cytosolic enzyme glycerol-3-phosphate dehydrogenase [NAD(+)] to synthesize sn-glycerol 3-phosphate. Second, the mitochondrial outer membrane enzyme glycerol-3-phosphate acyltransferase esterifies an acyl-group to the sn-1 position of sn-glycerol 3-phosphate to form 1-acyl-sn-glycerol 3-phosphate (lysophosphatidic acid or LPA). Third, the enzyme 1-acyl-sn-glycerol-3-phosphate acyltransferase converts LPA into phosphatidic acid (PA or 1,2-diacyl-sn-glycerol 3-phosphate) by esterifying an acyl-group to the sn-2 position of the glycerol backbone. PA is then transferred to the inner mitochondrial membrane to continue cardiolipin synthesis. Fourth, magnesium-dependent phosphatidate cytidylyltransferase catalyzes the conversion of PA into CDP-diacylglycerol. Fifth, CDP-diacylglycerol--glycerol-3-phosphate 3-phosphatidyltransferase synthesizes phosphatidylglycerophosphate (PGP). Sixth, phosphatidylglycerophosphatase and protein-tyrosine phosphatase dephosphorylates PGP to form phosphatidylglycerol (PG). Last, cardiolipin synthase catalyzes the synthesis of cardiolipin by transferring a phosphatidyl group from a second CDP-diacylglycerol to PG. It requires a divalent metal cation cofactor.

## References
PMID 15057822, PMID 22673903, PMID 15489334, PMID 15632090